One subsystem of AGORA2 Salmonella enterica subsp enterica serovar Newport str CVM 21550, a genome-scale metabolic model of Salmonella enterica subsp enterica serovar Newport str CVM 21550, version 2.01: 35 reactions and 38 genes.

- 2 isobutyryl-CoA(4-) + O2 -> 2 2-Methylprop-2-enoyl-CoA + 2 Water in the cytosol. acyl-CoA dehydrogenase (Isobutiryl-CoA) (EC 1.3.8.1), encoded by SEEN550_RS18355.
- Flavin adenine dinucleotide oxidized + isobutyryl-CoA(4-) <-> 2-Methylprop-2-enoyl-CoA + Flavin adenine dinucleotide reduced in the cytosol. 2-Methylpropanoyl-coa[c]:(acceptor) 2,3-oxidoreductase (EC 1.3.8.1, 1.3.8.7, 1.3.99.12), encoded by SEEN550_RS15480.
- L-leucine <-> (3R)-beta-Leucine in the cytosol. (2S)-alpha-Leucine 2,3-aminomutase, encoded by SEEN550_RS07470.
- (R)-2,3-Dihydroxy-3-methylbutanoate -> 3-methyl-2-oxobutanoate + Water in the cytosol. dihydroxy-acid dehydratase (2,3-dihydroxy-3-methylbutanoate) (EC 4.2.1.9), encoded by 796733.3.1562.peg or 796733.3.1930.peg.
- 3-Carboxy-3-hydroxy-4-methylpentanoate + Coenzyme A + proton <-> 3-methyl-2-oxobutanoate + Acetyl-CoA + Water in the cytosol. 3-methyl-2-oxobutanoate synthase (EC 2.3.3.13, 4.1.3.12), encoded by 796733.3.594.peg.
- 2-Oxoglutarate + L-valine <-> 3-methyl-2-oxobutanoate + L-glutamate in the cytosol. Valine Transaminase (EC 2.6.1.42, 2.6.1.6), encoded by 796733.3.1929_18.peg.
- Pyruvate + L-valine <-> 3-methyl-2-oxobutanoate + L-alanine in the cytosol. Valine-pyruvate aminotransferase, reversible (EC 2.6.1.66), encoded by 796733.3.1702.peg.
- 2-Oxoglutarate + L-isoleucine <-> 3-methyl-2-oxopentanoate + L-glutamate in the cytosol. Isoleucine Transaminase (EC 2.6.1.42), encoded by 796733.3.1929_18.peg.
- 3-methyl-2-oxopentanoate + Coenzyme A + Nicotinamide adenine dinucleotide -> 2-methylbutanoyl-CoA(4-) + Carbon dioxide + Nicotinamide adenine dinucleotide - reduced in the cytosol. 2-oxoisovalerate dehydrogenase (acylating; 3-methyl-2-oxopentanoate) (EC 1.2.1.25), no gene assigned.
- 2-methylbutanoyl-CoA(4-) + Flavin adenine dinucleotide oxidized <-> 2-methylcrotonoyl-CoA(4-) + Flavin adenine dinucleotide reduced in the cytosol. (S)-2-methylbutanoyl-coa[c]:acceptor 2,3-oxidoreductase (EC 1.3.8.1, 1.3.8.7, 1.3.99.12), encoded by SEEN550_RS15480.
- 2 2-methylbutanoyl-CoA(4-) + O2 -> 2 2-methylcrotonoyl-CoA(4-) + 2 Water in the cytosol. (S)-2-methylbutanoyl-CoA:oxygen 2,3-oxidoreductase (EC 1.3.8.1), encoded by SEEN550_RS18355.
- 2-Oxoglutarate + L-leucine <-> 4-methyl-2-oxopentanoate + L-glutamate in the cytosol. Leucine Transaminase (EC 2.6.1.42, 2.6.1.6, 2.6.1.67), encoded by 796733.3.1929_18.peg.
- 4-methyl-2-oxopentanoate + Coenzyme A + Nicotinamide adenine dinucleotide <-> Carbon dioxide + Isovaleryl-CoA + Nicotinamide adenine dinucleotide - reduced in the cytosol. 2-oxoisovalerate dehydrogenase (acylating; 4-methyl-2-oxopentaoate) (EC 1.2.1.25), no gene assigned.
- Flavin adenine dinucleotide oxidized + Isovaleryl-CoA <-> 3-methylbut-2-enoyl-CoA(4-) + Flavin adenine dinucleotide reduced in the cytosol. 3-Methylbutanoyl-CoA:(acceptor) 2,3-oxidoreductase (EC 1.3.8.4), encoded by WP_000118968.1.
- 3-hydroxy-2-methylpropanoate + Nicotinamide adenine dinucleotide -> 2-methyl-3-oxopropanoate + proton + Nicotinamide adenine dinucleotide - reduced in the cytosol. 3 hydroxyisobutyrate dehydrogenase (EC 1.1.1.31), encoded by SEEN550_RS07070 or SEEN550_RS23470.
- D-erythro-3-Methylmalate + Nicotinamide adenine dinucleotide -> 2-Oxobutanoate + Carbon dioxide + Nicotinamide adenine dinucleotide - reduced in the cytosol. (2R,3S)-3-methylmalate:NAD+ oxidoreductase, encoded by 796733.3.593.peg.
- 2-Oxobutanoate + Hydroxy ethyl Thiamin diphosphate <-> (S)-2-Aceto-2-hydroxybutanoate + Thiamine diphosphate in the cytosol. (S)-2-Aceto-2-hydroxybutanoate pyruvate-lyase (carboxylating) (EC 2.2.1.6), encoded by 796733.3.1834_7.peg or 796733.3.1835_6.peg or 796733.3.1927_6.peg or 796733.3.1928_7.peg or 796733.3.596_6.peg or 796733.3.597_7.peg.
- (S)-2-Aceto-2-hydroxybutanoate <-> (R)-3-Hydroxy-3-methyl-2-oxopentanoate in the cytosol. (S)-2-Aceto-2-hydroxybutanoate isomerase (EC 1.1.1.86, 5.4.99.3), encoded by (WP_000024942.1 or SEEN550_RS23840) or (WP_000024942.1 or SEEN550_RS23840).
- (R)-2,3-Dihydroxy-3-methylpentanoate + Nicotinamide adenine dinucleotide phosphate <-> (R)-3-Hydroxy-3-methyl-2-oxopentanoate + proton + Nicotinamide adenine dinucleotide phosphate - reduced in the cytosol. (R)-2,3-Dihydroxy-3-methylpentanoate:NADP+ oxidoreductase (EC 1.1.1.86), encoded by (WP_000024942.1 or SEEN550_RS23840) or (WP_000024942.1 or SEEN550_RS23840).
- (S)-2-Aceto-2-hydroxybutanoate + proton + Nicotinamide adenine dinucleotide phosphate - reduced <-> (R)-2,3-Dihydroxy-3-methylpentanoate + Nicotinamide adenine dinucleotide phosphate in the cytosol. ketol-acid reductoisomerase (2-Acetolactate) (EC 1.1.1.86), encoded by 796733.3.1935.peg.
- (R)-2,3-Dihydroxy-3-methylpentanoate -> 3-methyl-2-oxopentanoate + Water in the cytosol. Dihydroxy-acid dehydratase (2,3-dihydroxy-3-methylpentanoate) (EC 4.2.1.9), encoded by 796733.3.1562.peg or 796733.3.1930.peg.
- proton + Pyruvate + Thiamine diphosphate -> Carbon dioxide + Hydroxy ethyl Thiamin diphosphate in the cytosol. pyruvatethiamin diphosphate acetaldehydetransferase (EC 2.2.1.6), encoded by SEEN550_RS06965 or ((SEEN550_RS19435 or SEEN550_RS23880 or SEEN550_RS24405) and (WP_001563086.1 or SEEN550_RS23875 or SEEN550_RS24410 or SEEN550_RS19430)) or SEEN550_RS19240 or WP_000168439.1 or SEEN550_RS06965.
- (S)-2-Acetolactate + Thiamine diphosphate <-> Hydroxy ethyl Thiamin diphosphate + Pyruvate in the cytosol. 2-Acetolactate pyruvate-lyase (carboxylating) (EC 2.2.1.6), encoded by 796733.3.1834_7.peg or 796733.3.1835_6.peg or 796733.3.1927_6.peg or 796733.3.1928_7.peg or 796733.3.596_6.peg or 796733.3.597_7.peg.
- proton + 2 Pyruvate -> (S)-2-Acetolactate + Carbon dioxide in the cytosol. acetolactate synthase (EC 2.2.1.6), encoded by WP_000168439.1.
- (S)-2-Acetolactate <-> 2-Oxo-3-hydroxyisovalerate in the cytosol. (S)-2-Acetolactate isomerase (EC 5.4.99.3, 1.1.1.86), encoded by 796733.3.1935.peg.
- (R)-2,3-Dihydroxy-3-methylbutanoate + Nicotinamide adenine dinucleotide phosphate <-> 2-Oxo-3-hydroxyisovalerate + proton + Nicotinamide adenine dinucleotide phosphate - reduced in the cytosol. ketol-acid reductoisomerase (2,3-dihydroxy-3-methylbutanoate) (EC 1.1.1.86), encoded by 796733.3.1935.peg.
- (R)-2,3-Dihydroxy-3-methylbutanoate + Nicotinamide adenine dinucleotide phosphate <-> (S)-2-Acetolactate + proton + Nicotinamide adenine dinucleotide phosphate - reduced in the cytosol. ketol-acid reductoisomerase (2,3-dihydroxy-3-methylbutanoate) (EC 1.1.1.86), encoded by 796733.3.1935.peg.
- S-Acetyldihydrolipoamide + Thiamine diphosphate -> Hydroxy ethyl Thiamin diphosphate + lipoamide in the cytosol. Lipoamide synthase (EC 1.2.4.1), encoded by SEEN550_RS19240.
- 3-Carboxy-2-hydroxy-4-methylpentanoate + Nicotinamide adenine dinucleotide <-> 3-Carboxy-4-methyl-2-oxopentanoate + proton + Nicotinamide adenine dinucleotide - reduced in the cytosol. 3-isopropylmalate dehydrogenase (EC 1.1.1.85), encoded by 796733.3.593.peg.
- 3-Carboxy-4-methyl-2-oxopentanoate + proton -> 4-methyl-2-oxopentanoate + Carbon dioxide in the cytosol. 2-Oxo-4-methyl-3-carboxypentanoate decarboxylation (EC 1.1.1.85), no gene assigned.
- 3-Carboxy-2-hydroxy-4-methylpentanoate <-> 2-Isopropylmaleate + Water in the cytosol. 3-isopropylmalate dehydratase (EC 4.2.1.33), encoded by 796733.3.2331_15.peg or 796733.3.2332_16.peg or 796733.3.591_16.peg or 796733.3.592_15.peg.
- 2-Isopropylmaleate + Water <-> 3-Carboxy-3-hydroxy-4-methylpentanoate in the cytosol. 2-isopropylmalate hydratase (EC 4.2.1.33), encoded by 796733.3.2331_15.peg or 796733.3.2332_16.peg or 796733.3.591_16.peg or 796733.3.592_15.peg.
- 2-methylacetoacetyl-CoA(4-) + Coenzyme A -> Acetyl-CoA + Propanoyl-CoA in the cytosol. 2-Methylacetyl-CoA thiolase (EC 2.3.1.16), encoded by SEEN550_RS23475 or SEEN550_RS07065.
- L-erythro-3-Methylmalyl-CoA <-> Water + proton + Mesaconyl-CoA in the cytosol. (2R,3S)-2-methylmalyl-CoA hydro-lyase (2-methylfumaryl-CoA-forming), encoded by SEEN550_RS23470 or SEEN550_RS07070.
- Coenzyme A + Nicotinamide adenine dinucleotide + Propanal -> proton + Nicotinamide adenine dinucleotide - reduced + Propanoyl-CoA in the cytosol. methylmalonate-semialdehyde dehydrogenase (propanol) (EC 1.2.1.27), encoded by SEEN550_RS08825.

Genes: WP_000024942.1, SEEN550_RS23840, SEEN550_RS15480, 796733.3.594.peg, 796733.3.1834_7.peg, 796733.3.1835_6.peg, 796733.3.1927_6.peg, 796733.3.1928_7.peg, 796733.3.596_6.peg, 796733.3.597_7.peg, WP_000168439.1, SEEN550_RS06965, SEEN550_RS19435, SEEN550_RS23880, SEEN550_RS24405, WP_001563086.1, SEEN550_RS23875, SEEN550_RS24410, SEEN550_RS19430, SEEN550_RS19240, SEEN550_RS18355, WP_000118968.1, 796733.3.1935.peg, SEEN550_RS07470, 796733.3.1562.peg, 796733.3.1930.peg, SEEN550_RS07070, SEEN550_RS23470, 796733.3.1929_18.peg, 796733.3.593.peg, 796733.3.2331_15.peg, 796733.3.2332_16.peg, 796733.3.591_16.peg, 796733.3.592_15.peg, SEEN550_RS23475, SEEN550_RS07065, SEEN550_RS08825, 796733.3.1702.peg

Subsystem: Valine, leucine, and isoleucine metabolism